Terpenoid backbone biosynthesis in Streptococcus sp. FDAARGOS_256
Subsystem of 1975706.0 (lanl/friendlyNets), a genome-scale metabolic model of Streptococcus sp. FDAARGOS_256. It holds 11 reactions and 6 genes.
The model file names no subsystems; reactions are grouped by the subsystem or pathway that their identifiers have in BiGG, VMH, KEGG or MetaCyc, so a group may be only a fragment of its pathway.

- 2 NADPH + 2 H+ + HMG-CoA => Mevalonic acid + 2 NADP + CoA in the cytosol. (R)-Mevalonate:NADP+ oxidoreductase (CoA acylating) (EC 1.1.1.34), encoded by WP_095726214.1.
- ATP + Mevalonic acid => 5-phosphomevalonate + ADP + H+ in the cytosol. ATP:(R)-mevalonate 5-phosphotransferase (EC 2.7.1.36), encoded by WP_095726254.1.
- ATP + H+ + 5-phosphomevalonate => ADP + 5-diphosphomevalonate in the cytosol. ATP:(R)-5-phosphomevalonate phosphotransferase (EC 2.7.4.2), encoded by WP_095726252.1.
- 5-diphosphomevalonate + ATP => ADP + Phosphate + CO2 + Isopentenyldiphosphate in the cytosol. ATP:(R)-5-diphosphomevalonate carboxy-lyase (adding ATP; isopentenyl-diphosphate-forming) (EC 4.1.1.33), encoded by WP_095726253.1.
- Isopentenyldiphosphate <=> DMAPP in the cytosol. Isopentenyl-diphosphate delta3-delta2-isomerase (EC 5.3.3.2), encoded by WP_095726251.1.
- Isopentenyldiphosphate + DMAPP => PPi + H+ + Geranyldiphosphate in the cytosol. Dimethylallyl-diphosphate:isopentenyl-diphosphate (EC 2.5.1.1), no gene assigned.
- Geranyldiphosphate + Isopentenyldiphosphate => PPi + H+ + Farnesyldiphosphate in the cytosol. Geranyl-diphosphate:isopentenyl-diphosphate geranyltrans-transferase (EC 2.5.1.10), encoded by WP_095725968.1.
- 4 Isopentenyldiphosphate + Farnesyldiphosphate => 4 PPi + 4 H+ + all-trans-Heptaprenyl diphosphate in the cytosol. (2E,6E)-farnesyl-diphosphate:isopentenyl-diphosphate farnesyltranstransferase (adding 4 isopentenyl units) (EC 2.5.1.30), no gene assigned.
- 7 Isopentenyldiphosphate + trans,trans,cis-Geranylgeranyl diphosphate => 7 PPi + 7 H+ + Bactoprenyl diphosphate in the cytosol. (2E,6E)-farnesyl-diphosphate:isopentenyl-diphosphate cistransferase (adding 8 isopentenyl units) (EC 2.5.1.31), no gene assigned.
- Protein C-terminal S-farnesyl-L-cysteine methyl ester + S-Adenosyl-homocysteine => Protein C-terminal S-farnesyl-L-cysteine + S-Adenosyl-L-methionine in the cytosol. S-Adenosyl-L-methionine:protein-C-terminal-S-farnesyl-L-cysteine O-methyltransferase (EC 2.1.1.100), no gene assigned.
- H+ + Methanol + Protein C-terminal S-farnesyl-L-cysteine => H2O + Protein C-terminal S-farnesyl-L-cysteine methyl ester in the cytosol. prenylcycteine methylesterase (EC 3.1.1.-), no gene assigned.